Fatty Acid Degradation in Gemelliphila asaccharolytica
Subsystem of 502393.12 (emmamglass/ProbioticsAndWomensHealth), a genome-scale metabolic model of Gemelliphila asaccharolytica. It holds 4 reactions and 4 genes.
The model file names no subsystems; reactions are grouped by the subsystem or pathway that their identifiers have in BiGG, VMH, KEGG or MetaCyc, so a group may be only a fragment of its pathway.
Gene identifiers with a prefix, such as dex:HWD60_13890, appear to be sequence matches in KEGG and can belong to other species.

1. Probable Enoyl-Coa Hydratase/Isomerase, EC 4.2.1.-, 4.2.1.17, 4.2.1.55
   Crotonyl-CoA + H2O ⇌ (S)-3-Hydroxybutyryl-CoA  (cytosol)
   Genes: dex:HWD60_13890

2. Acetyl-Coa C-Acyltransferase, Putative / 3-Ketoacyl-Coa Thiolase, Putative, EC 2.3.1.9
   2 Acetyl-CoA ⇌ CoA + Acetoacetyl-CoA  (cytosol)
   Genes: gmo:NCTC11323_00066

3. primary_alcohol:NAD+ oxidoreductase, EC 1.1.1.1, 1.1.1.71
   1-Alcohol + NAD ⇌ NADH + H+ + RCHO  (cytosol)
   Genes: got:AXE85_01295

4. Aldehyde:NAD+ oxidoreductase, EC 1.2.1.3, 1.2.1.5
   RCHO + H2O + NAD ⇌ Fatty acid + NADH + 2 H+  (cytosol)
   Genes: dho:Dia5BBH33_15200

Genes: dex:HWD60_13890, dho:Dia5BBH33_15200, gmo:NCTC11323_00066, got:AXE85_01295